One subsystem of SRR9205599.asm1 (Gibbons-Lab/2021_microbiome_course_data), a genome-scale metabolic model of an organism or community that the file does not name: 9 reactions and 4 genes.
The model file names no subsystems; reactions are grouped by the subsystem or pathway that their identifiers have in BiGG, VMH, KEGG or MetaCyc, so a group may be only a fragment of its pathway.

- H2O + Lactose-6-phosphate <=> D-Galactose 6-phosphate + Beta-D-Glucose in the cytosol. 6-phospho-beta-galactosidase, no gene assigned.
- ATP + Beta-D-Glucose => ADP + Beta D glucose 6 phosphate + H+ in the cytosol. ATP D-glucose 6-phosphotransferase, encoded by k141_33_16.
- D-Glucose <=> Beta-D-Glucose in the cytosol. Alpha-D-Glucose 1-epimerase, no gene assigned.
- Acetate + ATP => Acetyl adenylate + Diphosphate in the cytosol. Acetate CoA ligase AMP-forming, encoded by k141_116_193.
- Acetyl adenylate + CoA <=> Acetyl-CoA + AMP in the cytosol. Acetyl adenylate CoA ligase AMP-forming, encoded by k141_116_193.
- ATP + D-Gluconate => 6-Phospho-D-gluconate + ADP + H+ in the cytosol. Gluconokinase, no gene assigned.
- Alpha D-glucose <=> D-Glucose in the cytosol. Aldose 1-epimerase (EC 5.1.3.3), encoded by k141_39_111.
- ATP + D-Glucose => ADP + D-Glucose 6-phosphate + H+ in the cytosol. Hexokinase (D-glucose:ATP), encoded by k141_33_16.
- ATP + D-Ribose => ADP + Alpha-D-Ribose 5-phosphate + H+ in the cytosol. Ribokinase reversible, encoded by k141_102_59.

Subsystem: Carbohydrate Metabolism